AGORA 1.03 Clostridium sp. SS2/1: Purine synthesis
Organism: Clostridium sp. SS2/1
11 reactions and 10 genes.

1. adenylsuccinate lyase (ADSL1r), EC 4.3.2.2
   N6-(1,2-Dicarboxyethyl)-AMP ⇌ AMP + Fumarate  (cytosol)
   Genes: 411484.7.peg.1930

2. adenylosuccinate lyase (ADSL2r), EC 4.3.2.2
   (S)-2-[5-Amino-1-(5-phospho-D-ribosyl)imidazole-4-carboxamido]succinate ⇌ 5-Amino-1-(5-Phospho-D-ribosyl)imidazole-4-carboxamide + Fumarate  (cytosol)
   Genes: 411484.7.peg.1930

3. Phosphoribosylaminoimidazolecarboxamide Formyltransferase (AICART), EC 2.1.2.3
   10-Formyltetrahydrofolate + 5-Amino-1-(5-Phospho-D-ribosyl)imidazole-4-carboxamide ⇌ 5-Formamido-1-(5-phospho-D-ribosyl)imidazole-4-carboxamide + 5,6,7,8-Tetrahydrofolate  (cytosol)
   Genes: 411484.7.peg.888

4. IMP Cyclohydrolase (IMPC), EC 2.1.2.3, 3.5.4.10
   H2O + IMP ⇌ 5-Formamido-1-(5-phospho-D-ribosyl)imidazole-4-carboxamide  (cytosol)
   Genes: 411484.7.peg.887

5. Glutamine Phosphoribosyldiphosphate Amidotransferase (GLUPRT), EC 2.4.2.14
   L-glutamine + H2O + 5-Phospho-alpha-D-ribose 1-diphosphate → L-glutamate(1-) + Diphosphate + 5-Phospho-beta-D-ribosylamine  (cytosol)
   Genes: 411484.7.peg.1929

6. phosphoribosylglycinamide synthetase (PRAGS)
   ATP + Glycine + 5-Phospho-beta-D-ribosylamine → ADP + N1-(5-Phospho-D-ribosyl)glycinamide + H+ + phosphate  (cytosol)
   Genes: 411484.7.peg.1279

7. phosphoribosylglycinamide formyltransferase, irreversible (GARFTi)
   10-Formyltetrahydrofolate + N1-(5-Phospho-D-ribosyl)glycinamide → N2-Formyl-N1-(5-phospho-D-ribosyl)glycinamide + H+ + 5,6,7,8-Tetrahydrofolate  (cytosol)
   Genes: 411484.7.peg.1280

8. Phosphoribosylformylglycinamidine Synthase (PRFGS), EC 6.3.5.3
   ATP + N2-Formyl-N1-(5-phospho-D-ribosyl)glycinamide + L-glutamine + H2O → ADP + 2-(Formamido)-N1-(5-phospho-D-ribosyl)acetamidine + L-glutamate(1-) + H+ + phosphate  (cytosol)
   Genes: 411484.7.peg.1325

9. phosphoribosylaminoimidazole synthase (PRAIS), EC 6.3.3.1
   ATP + 2-(Formamido)-N1-(5-phospho-D-ribosyl)acetamidine → ADP + 5-amino-1-(5-phospho-D-ribosyl)imidazole + 2 H+ + phosphate  (cytosol)
   Genes: 411484.7.peg.1281

10. Phosphoribosylaminoimidazole carboxylase (AIRC4)
   5-amino-1-(5-phospho-D-ribosyl)imidazole + ATP + Bicarbonate → 5-amino-1-(5-phospho-D-ribosyl)imidazole-4-carboxylate + ADP + H+ + phosphate  (cytosol)
   Genes: 411484.7.peg.1283

11. phosphoribosylaminoimidazolesuccinocarboxamide synthase (PRASCSi), EC 6.3.2.6
   5-amino-1-(5-phospho-D-ribosyl)imidazole-4-carboxylate + L-aspartate(1-) + ATP → (S)-2-[5-Amino-1-(5-phospho-D-ribosyl)imidazole-4-carboxamido]succinate + ADP + H+ + phosphate  (cytosol)
   Genes: 411484.7.peg.2863